iCN718 strain model 470.3355: Pantothenate and CoA biosynthesis
Organism: Acinetobacter baumannii strain 470.3355
11 reactions and 10 genes.

reaction | equation | compartment | EC | gene rule | PMID
ACLS: Acetolactate synthase | H+ + 2 Pyruvate -> (S)-2-Acetolactate + CO2 | cytosol | 2.2.1.6 | ABAYE2836 or (ABAYE3239 and ABAYE3240) | -
MOHMT: 3-methyl-2-oxobutanoate hydroxymethyltransferase | 3-Methyl-2-oxobutanoate + H2O + 5,10-Methylenetetrahydrofolate -> 2-Dehydropantoate + 5,6,7,8-Tetrahydrofolate | cytosol | 2.1.2.11 | ABAYE3175 | -
DPR: 2-dehydropantoate 2-reductase | 2-Dehydropantoate + H+ + NADPH -> NADP+ + (R)-Pantoate | cytosol | 1.1.1.169 | ABAYE3238 | -
PBAL: Pantoate---beta-alanine ligase | Beta-Alanine + ATP C10H12N5O13P3 + (R)-Pantoate -> AMP C10H12N5O7P + 2 H+ + (R)-Pantothenate + Diphosphate | cytosol | 6.3.2.1 | ABAYE3174 | -
PNTK: Pantothenate kinase | ATP C10H12N5O13P3 + (R)-Pantothenate -> D-4'-Phosphopantothenate + ADP C10H12N5O10P2 + H+ | cytosol | 2.7.1.33 | ABAYE3016 | -
PPNCL2: Phosphopantothenate-cysteine ligase | D-4'-Phosphopantothenate + CTP C9H12N3O14P3 + L-Cysteine -> N-((R)-4-Phosphopantothenoyl)-L-cysteine + CMP C9H12N3O8P + H+ + Diphosphate | cytosol | 6.3.2.5 | ABAYE0524 | -
PPCDC: Phosphopantothenoylcysteine decarboxylase | N-((R)-4-Phosphopantothenoyl)-L-cysteine + H+ -> CO2 + Pantetheine 4'-phosphate | cytosol | 4.1.1.36 | ABAYE0524 | -
PTPATi: Pantetheine-phosphate adenylyltransferase | ATP C10H12N5O13P3 + H+ + Pantetheine 4'-phosphate -> Dephospho-CoA + Diphosphate | cytosol | 2.7.7.3 | ABAYE2969 | -
DPCOAK: Dephospho-CoA kinase | ATP C10H12N5O13P3 + Dephospho-CoA -> ADP C10H12N5O10P2 + CoA + H+ | cytosol | 2.7.1.24 | ABAYE3447 | -
APCPT: ATP:pantothenoyl-L-cysteine 4'-phosphotransferase | ATP C10H12N5O13P3 + N-Pantothenoylcysteine -> N-((R)-4-Phosphopantothenoyl)-L-cysteine + ADP C10H12N5O10P2 + H+ | cytosol | 2.7.1.33 | ABAYE3016 | -
APNPT: ATP:pantetheine 4'-phosphotransferase | ATP C10H12N5O13P3 + Pantetheine -> ADP C10H12N5O10P2 + H+ + Pantetheine 4'-phosphate | cytosol | 2.7.1.33, 2.7.1.34 | ABAYE3016 | -